One subsystem of filtered-Reactions.tbl (DriesClose/Validation-PaRMMoSaHN), a genome-scale metabolic model of an organism or community that the file does not name: 18 reactions and 1 gene.

1. Tryptamine:oxygen oxidoreductase(deaminating)(flavin-containing), EC 1.4.3.4, 1.4.3.9
   H2O + O2 + Tryptamine -> NH3 + H2O2 + Indoleacetaldehyde  (cytosol)
   Genes: MAHDIM_01715

2. Tyramine:oxygen oxidoreductase(deaminating)(flavin-containing), EC 1.4.3.4, 1.4.3.9
   H2O + O2 + Tyramine -> NH3 + H2O2 + 4-Hydroxyphenylacetaldehyde  (cytosol)
   Genes: MAHDIM_01715

3. Aminoacetone:oxygen oxidoreductase(deaminating)(flavin-containing), EC 1.4.3.4, 1.4.3.9
   H2O + O2 + Aminoacetone -> NH3 + H2O2 + 2-Oxopropanal  (cytosol)
   Genes: MAHDIM_01715

4. 4-[(1R)-2-Amino-1-hydroxyethyl]-1,2-benzenediol:oxygen oxidoreductase(deaminating)(flavin-containing), EC 1.4.3.4, 1.4.3.9
   H2O + O2 + Arterenol -> NH3 + H2O2 + 3,4-Dihydroxymandelaldehyde  (cytosol)
   Genes: MAHDIM_01715

5. Phenethylamine:oxygen oxidoreductase (deaminating), EC 1.4.3.4, 1.4.3.9
   H2O + O2 + Phenethylamine -> NH3 + H2O2 + alpha-Tolualdehyde  (cytosol)
   Genes: MAHDIM_01715

6. 5-Hydroxytryptamine:oxygen oxidoreductase(deaminating)(flavin-containing), EC 1.4.3.4, 1.4.3.9
   H2O + O2 + Serotonin -> NH3 + H2O2 + 5-Hydroxyindoleacetaldehyde  (cytosol)
   Genes: MAHDIM_01715

7. 4-[(1R)-1-Hydroxy-2-(methylamino)ethyl]-1,2-benzenediol:oxygen oxidoreductase(deaminating)(flavin-containing), EC 1.4.3.4, 1.4.3.9
   H2O + O2 + L-Adrenaline -> H2O2 + Methanamine + 3,4-Dihydroxymandelaldehyde  (cytosol)
   Genes: MAHDIM_01715

8. N-Acetylputrescine:oxygen oxidoreductase(deaminating)(flavin-containing), EC 1.4.3.4, 1.4.3.9
   H2O + O2 + N-Acetylputrescine -> NH3 + H2O2 + N4-Acetylaminobutanal  (cytosol)
   Genes: MAHDIM_01715

9. 4-(2-Aminoethyl)-1,2-benzenediol:oxygen oxidoreductase(deaminating)(flavin-containing), EC 1.4.3.4, 1.4.3.9
   H2O + O2 + Dopamine -> NH3 + H2O2 + Protocatechuatealdehyde  (cytosol)
   Genes: MAHDIM_01715

10. N-Methylhistamine:oxygen oxidoreductase (deaminating) (copper-containing), EC 1.4.3.4, 1.4.3.9
   H2O + O2 + 3-Methylhistamine -> NH3 + H2O2 + Methylimidazoleacetaldehyde  (cytosol)
   Genes: MAHDIM_01715

11. 3-Methoxytyramine:oxygen oxidoreductase (deaminating) (copper-containing), EC 1.4.3.4, 1.4.3.9
   H2O + O2 + 3-Methoxytyramine -> NH3 + H2O2 + 3-Methoxy-4-hydroxyphenylacetaldehyde  (cytosol)
   Genes: MAHDIM_01715

12. L-Normetanephrine:oxygen oxidoreductase (deaminating) (copper-containing), EC 1.4.3.4, 1.4.3.9
   H2O + O2 + L-Normetanephrine -> NH3 + H2O2 + 3-Methoxy-4-hydroxyphenylglycolaldehyde  (cytosol)
   Genes: MAHDIM_01715

13. L-Metanephrine:oxygen oxidoreductase (deaminating) (flavin-containing), EC 1.4.3.4, 1.4.3.9
   H2O + O2 + L-Metanephrine -> H2O2 + Methanamine + 3-Methoxy-4-hydroxyphenylglycolaldehyde  (cytosol)
   Genes: MAHDIM_01715

14. 3-Hydroxykynurenamine:oxygen oxidoreductase(deaminating)(flavin-containing), EC 1.4.3.4, 1.4.3.9
   O2 + 3-Hydroxykynurenamine -> NH3 + H2O2 + Quinoline-4,8-diol  (cytosol)
   Genes: MAHDIM_01715

15. 5-Hydroxykynurenamine:oxygen oxidoreductase(deaminating)(flavin-containing), EC 1.4.3.4, 1.4.3.9
   O2 + 5-Hydroxykynurenamine -> NH3 + H2O2 + Quinoline-4,6-diol  (cytosol)
   Genes: MAHDIM_01715

16. didemethylcitalopram:oxygen oxidoreductase(deaminating)(flavin-containing), EC 1.4.3.4, 1.4.3.9
   H2O + O2 + Didemethylcitalopram -> NH3 + H2O2 + Citalopram aldehyde  (cytosol)
   Genes: MAHDIM_01715

17. Citalopram:oxygen oxidoreductase(deaminating)(flavin-containing), EC 1.4.3.4, 1.4.3.9
   H2O + O2 + Citalopram -> H2O2 + Citalopram aldehyde + (CH3)2NH  (cytosol)
   Genes: MAHDIM_01715

18. Demethylcitalopram:oxygen oxidoreductase(deaminating)(flavin-containing), EC 1.4.3.4, 1.4.3.9
   H2O + O2 + Demethylcitalopram -> H2O2 + Methanamine + Citalopram aldehyde  (cytosol)
   Genes: MAHDIM_01715

Subsystem: TYR-DEG-4HPAC